MetaCyc:jasmonic acid biosynthesis in an organism or community that the file does not name
Subsystem of Model Exported from COBRA Toolbox (emilpaulitz/PCM), a genome-scale metabolic model of an organism or community that the file does not name. It holds 3 reactions and 7 genes.

reaction | equation | compartment | EC | gene rule | PMID
LOX_h: 13-lipoperoxidase | O2, oxygen [chloroplast] + [FA0101] FA 18:3(9Z,12Z,15Z) [chloroplastMembrane] → [FA0200] FA 18:3;O2 [(9Z,11E,15Z)-(13S)-Hydroperoxyoctadeca-9,11,15-trienoate] [chloroplastMembrane] | several | 1.13.11.12 | ATBur_0_1G60060 or ATBur_0_1G64730 or ATBur_0_3G41120 | -
AOS_h: Allene oxide synthase | [FA0200] FA 18:3;O2 [(9Z,11E,15Z)-(13S)-Hydroperoxyoctadeca-9,11,15-trienoate] [chloroplastMembrane] → H2O, water [chloroplast] + [FA0200] FA 18:4;O [(9Z)-(13S)-12,13-Epoxyoctadeca-9,11,15-trienoate] [chloroplastMembrane] | several | 4.2.1.92 | ATBur_0_5G41930 | -
AOX_h: Allene oxide cyclase | [FA0200] FA 18:4;O [(9Z)-(13S)-12,13-Epoxyoctadeca-9,11,15-trienoate] → [FA0201] FA 18:4;O [(15Z)-12-Oxophyto-10,15-dienoate] | chloroplastMembrane | 5.3.99.6 | ATBur_0_3G34750 or ATBur_0_3G34760 or ATBur_0_3G34770 | -

Genes: ATBur_0_5G41930, ATBur_0_3G34750, ATBur_0_3G34760, ATBur_0_3G34770, ATBur_0_1G60060, ATBur_0_1G64730, ATBur_0_3G41120